Glycolysis / Gluconeogenesis in an organism or community that the file does not name
Subsystem of YT_bin_42_pep (JianfengLiu1/Biohydrogen_GEMs_iMeta), a genome-scale metabolic model of an organism or community that the file does not name. It holds 18 reactions and 24 genes.
The model file names no subsystems; reactions are grouped by the subsystem or pathway that their identifiers have in BiGG, VMH, KEGG or MetaCyc, so a group may be only a fragment of its pathway.

reaction | equation | compartment | EC | gene rule | PMID
ENO: Enolase | D-Glycerate 2-phosphate ⇌ H2O + Phosphoenolpyruvate | cytosol | 4.2.1.11 | YT_bin_42_GM001031 | -
PYK: Pyruvate kinase | ADP + H+ + Phosphoenolpyruvate → ATP + Pyruvate | cytosol | 2.7.1.40 | YT_bin_42_GM001675 | -
PDH: Pyruvate dehydrogenase | Coenzyme A + Nicotinamide adenine dinucleotide + Pyruvate → Acetyl-CoA + CO2 + Nicotinamide adenine dinucleotide - reduced | cytosol | 1.2.1.51, 1.2.4.1, 1.8.1.4, 2.3.1.12 | YT_bin_42_GM000319 or YT_bin_42_GM001654 or (YT_bin_42_GM000317 and YT_bin_42_GM000318) or (YT_bin_42_GM000398 and YT_bin_42_GM001654) | -
POR_syn: Pyruvate-ferredoxin oxidoreductase | Coenzyme A + 2 Oxidized ferredoxin + Pyruvate → Acetyl-CoA + CO2 + 2 Reduced ferredoxin + H+ | cytosol | 1.2.7.1, 1.2.7.11 | YT_bin_42_GM000510 or YT_bin_42_GM000682 | -
GCCc: Glycine-cleavage complex | Dihydrolipolprotein H2S2X + Nicotinamide adenine dinucleotide → H+ + Lipoylprotein S2X + Nicotinamide adenine dinucleotide - reduced | cytosol | 1.8.1.4 | (YT_bin_42_GM001684 and YT_bin_42_GM001685) or (YT_bin_42_GM001683 and YT_bin_42_GM001684 and YT_bin_42_GM001685) | -
GLGC: Glucose-1-phosphate adenylyltransferase | ATP + D-Glucose 1-phosphate + H+ → ADPglucose + Diphosphate | cytosol | 2.7.7.27 | YT_bin_42_GM000287 | -
PEPCK_re: Phosphoenolpyruvate carboxykinase (GTP) | GTP + Oxaloacetate → CO2 + GDP + Phosphoenolpyruvate | cytosol | 4.1.1.32 | YT_bin_42_GM000871 | -
PGM: Phosphoglycerate mutase | D-Glycerate 2-phosphate ⇌ 3-Phospho-D-glycerate | cytosol | 5.4.2.1, 5.4.2.11, 5.4.2.12 | YT_bin_42_GM000003 or YT_bin_42_GM000157 | -
PGK: Phosphoglycerate kinase | 3-Phospho-D-glycerate + ATP ⇌ 3-Phospho-D-glyceroyl phosphate + ADP | cytosol | 2.7.2.3 | YT_bin_42_GM000749 | -
GAPD: Glyceraldehyde-3-phosphate dehydrogenase | Glyceraldehyde 3-phosphate + Nicotinamide adenine dinucleotide + Phosphate ⇌ 3-Phospho-D-glyceroyl phosphate + H+ + Nicotinamide adenine dinucleotide - reduced | cytosol | 1.2.1.12, 1.2.1.59 | YT_bin_42_GM000750 | -
GAPDi_nadp: Glyceraldehyde-3-phosphate dehydrogenase (NAD(P)+) (phosphorylating) | 3-Phospho-D-glyceroyl phosphate + H+ + Nicotinamide adenine dinucleotide phosphate - reduced → Glyceraldehyde 3-phosphate + Nicotinamide adenine dinucleotide phosphate + Phosphate | cytosol | 1.2.1.13, 1.2.1.59 | YT_bin_42_GM000750 | -
F6PA: Fructose 6-phosphate aldolase | D-Fructose 6-phosphate ⇌ Dihydroxyacetone + Glyceraldehyde 3-phosphate | cytosol | 4.1.2 | - | -
FBA: Fructose-bisphosphate aldolase | D-Fructose 1,6-bisphosphate ⇌ Dihydroxyacetone phosphate + Glyceraldehyde 3-phosphate | cytosol | 4.1.2.13 | YT_bin_42_GM000369 | -
TPI: Triose-phosphate isomerase | Dihydroxyacetone phosphate ⇌ Glyceraldehyde 3-phosphate | cytosol | 5.3.1.1 | YT_bin_42_GM000743 or YT_bin_42_GM000749 | -
FBP: Fructose-bisphosphatase | D-Fructose 1,6-bisphosphate + H2O → D-Fructose 6-phosphate + Phosphate | cytosol | 3.1.3.11 | YT_bin_42_GM000180 | -
PFK: Phosphofructokinase | ATP + D-Fructose 6-phosphate → ADP + D-Fructose 1,6-bisphosphate + H+ | cytosol | 2.7.1.11 | YT_bin_42_GM000596 or YT_bin_42_GM001806 | -
G6PP: Glucose-6-phosphate phosphatase | D-Glucose 6-phosphate + H2O → D-Glucose + Phosphate | cytosol | 3.1.3.58, 3.1.3.9 | YT_bin_42_GM000828 | -
HEX1: Hexokinase (D-glucose:ATP) | ATP + D-Glucose → ADP + D-Glucose 6-phosphate + H+ | cytosol | 2.7.1.1, 2.7.1.2 | YT_bin_42_GM000828 | -